AGORA2 Lactobacillus johnsonii DPC 6026: Purine synthesis
Organism: Lactobacillus johnsonii DPC 6026
7 reactions and 2 genes.
Reactions are grouped by the subsystem they have in other AGORA2 strains.

1. adenylsuccinate lyase (ADSL1r), EC 4.3.2.2
   N6-(1,2-Dicarboxyethyl)-AMP ⇌ AMP + Fumarate  (cytoplasm)
   Genes: 909954.6.peg.449

2. adenylosuccinate lyase (ADSL2r), EC 4.3.2.2
   (S)-2-[5-Amino-1-(5-phospho-D-ribosyl)imidazole-4-carboxamido]succinate ⇌ 5-Amino-1-(5-Phospho-D-ribosyl)imidazole-4-carboxamide + Fumarate  (cytoplasm)
   Genes: 909954.6.peg.449

3. Glutamine Phosphoribosyldiphosphate Amidotransferase (GLUPRT), EC 2.4.2.14
   L-glutamine + H2O + 5-Phospho-alpha-D-ribose 1-diphosphate → L-glutamate + Diphosphate + 5-Phospho-beta-D-ribosylamine  (cytoplasm)

4. phosphoribosylglycinamide synthetase (PRAGS), EC 6.3.4.13
   ATP + Glycine + 5-Phospho-beta-D-ribosylamine → ADP + N1-(5-Phospho-D-ribosyl)glycinamide + H+ + phosphate  (cytoplasm)

5. GAR transformylase-T (GART), EC 2.1.2.-
   ATP + Formate + N1-(5-Phospho-D-ribosyl)glycinamide → ADP + N2-Formyl-N1-(5-phospho-D-ribosyl)glycinamide + H+ + phosphate  (cytoplasm)

6. Phosphoribosylformylglycinamidine Synthase (PRFGS), EC 6.3.5.3
   ATP + N2-Formyl-N1-(5-phospho-D-ribosyl)glycinamide + L-glutamine + H2O → ADP + 2-(Formamido)-N1-(5-phospho-D-ribosyl)acetamidine + L-glutamate + H+ + phosphate  (cytoplasm)

7. phosphoribosylaminoimidazole synthase (PRAIS), EC 6.3.3.1
   ATP + 2-(Formamido)-N1-(5-phospho-D-ribosyl)acetamidine → ADP + 5-amino-1-(5-phospho-D-ribosyl)imidazole + 2 H+ + phosphate  (cytoplasm)
   Genes: 909954.3.450_11.peg

Genes: 909954.6.peg.449, 909954.3.450_11.peg